Squalene and cholesterol synthesis in an organism or community that the file does not name
Subsystem of BC04_62 (blhansen/GEM_method_review), a genome-scale metabolic model of an organism or community that the file does not name. It holds 4 reactions and 4 genes.
The model file names no subsystems; reactions are grouped by the subsystem or pathway that their identifiers have in BiGG, VMH, KEGG or MetaCyc, so a group may be only a fragment of its pathway.

reaction | equation | compartment | EC | gene rule | PMID
Desmosterol reductase | desmosterol + H+ + NADPH(4-) → cholesterol + NADP(3-) | endoplasmic reticulum | - | HGNC:2859 | -
mevalonate kinase (atp) cytosol | ATP(4-) + (R)-mevalonate → (R)-5-phosphonatomevalonate(3-) + ADP(3-) + H+ | cytoplasm | - | HGNC:7530 | -
phosphomevalonate kinase, cytosol | (R)-5-phosphonatomevalonate(3-) + ATP(4-) → (R)-5-diphosphomevalonic acid + ADP(3-) | cytoplasm | - | HGNC:9141 | -
diphosphomevalonate decarboxylase, cytosol | (R)-5-diphosphomevalonic acid + ATP(4-) → ADP(3-) + CO2 + isopentenyl diphosphate(3-) + phosphate | cytoplasm | - | HGNC:7529 | -

Genes: HGNC:7529, HGNC:2859, HGNC:7530, HGNC:9141